Membrane Lipid Metabolism in Treponema socranskii subsp paredis ATCC 35535
Subsystem of EMBL GEMs Treponema socranskii subsp paredis ATCC 35535, a genome-scale metabolic model of Treponema socranskii subsp paredis ATCC 35535. It holds 36 reactions and 10 genes.
The model file names no subsystems; reactions are grouped by the subsystem or pathway that their identifiers have in BiGG, VMH, KEGG or MetaCyc, so a group may be only a fragment of its pathway.

reaction | equation | compartment | EC | gene rule | PMID
CTECOAI6: 3-cis-2-trans-enoyl-CoA isomerase | Tetradecenoyl-CoA (n-C14:1CoA) <-> Trans-Tetradec-2-enoyl-CoA | cytosol | 5.3.3.8 | WP_016520199.1 or WP_016521853.1 | -
ECOAH6: 3-hydroxyacyl-CoA dehydratase (3-hydroxytetradecanoyl-CoA) | (S)-3-Hydroxytetradecanoyl-CoA <-> H2O + Trans-Tetradec-2-enoyl-CoA | cytosol | 4.2.1.74 | WP_016520199.1 | -
CTECOAI7: 3-cis-2-trans-enoyl-CoA isomerase | Hexadecenoyl-CoA (n-C16:1CoA) <-> Trans-Hexadec-2-enoyl-CoA | cytosol | 5.3.3.8 | WP_016520199.1 or WP_016521853.1 | -
ECOAH7: 3-hydroxyacyl-CoA dehydratase (3-hydroxyhexadecanoyl-CoA) | (S)-3-Hydroxyhexadecanoyl-CoA <-> H2O + Trans-Hexadec-2-enoyl-CoA | cytosol | 4.2.1.74 | WP_016520199.1 | -
CTECOAI8: 3-cis-2-trans-enoyl-CoA isomerase | Octadecenoyl-CoA (n-C18:1CoA) <-> Trans-Octadec-2-enoyl-CoA | cytosol | 5.3.3.8 | WP_016520199.1 or WP_016521853.1 | -
ECOAH8: 3-hydroxyacyl-CoA dehydratase (3-hydroxyoctadecanoyl-CoA) | (S)-3-Hydroxyoctadecanoyl-CoA <-> H2O + Trans-Octadec-2-enoyl-CoA | cytosol | 4.2.1.134 | WP_016520199.1 or WP_016521050.1 | -
ACACT7r: Acetyl-CoA C-acyltransferase (tetradecanoyl-CoA) (r) | Acetyl-CoA + Tetradecanoyl-CoA (n-C14:0CoA) <-> 3-Oxohexadecanoyl-CoA + Coenzyme A | cytosol | 2.3.1.9 | - | -
HACD7: 3-hydroxyacyl-CoA dehydrogenase (3-oxohexadecanoyl-CoA) | 3-Oxohexadecanoyl-CoA + H+ + Nicotinamide adenine dinucleotide - reduced <-> (S)-3-Hydroxyhexadecanoyl-CoA + Nicotinamide adenine dinucleotide | cytosol | 1.1.1.35 | WP_016520199.1 | -
HACD7i: 3-hydroxyacyl-CoA dehydrogenase (3-oxohexadecanoyl-CoA) | (S)-3-Hydroxyhexadecanoyl-CoA + Nicotinamide adenine dinucleotide -> 3-Oxohexadecanoyl-CoA + H+ + Nicotinamide adenine dinucleotide - reduced | cytosol | 1.1.1.35 | WP_016520199.1 or WP_016521853.1 | -
ACACT8r: Acetyl-CoA acyltransferase (hexadecanoyl-CoA), (r) | 3-Oxooctadecanoyl-CoA + Coenzyme A <-> Acetyl-CoA + Palmitoyl-CoA (n-C16:0CoA) | cytosol | - | - | -
ACCOAC: Acetyl-CoA carboxylase | Acetyl-CoA + ATP + Bicarbonate -> ADP + H+ + Malonyl-CoA + Phosphate | cytosol | 6.4.1.2 | - | -
MCOATA: Malonyl-CoA-ACP transacylase | Acyl carrier protein + Malonyl-CoA <-> Coenzyme A + Malonyl-[acyl-carrier protein] | cytosol | 2.3.1.86 | WP_016521053.1 or (WP_016520105.1 and WP_016521053.1) | -
KAS14: Beta-ketoacyl-ACP synthase | Acetyl-ACP + H+ + Malonyl-[acyl-carrier protein] -> Acyl carrier protein + Acetoacetyl-ACP + CO2 | cytosol | 2.3.1.86 | WP_016521051.1 or WP_016521089.1 or WP_016521092.1 | -
ACOATA: Acetyl-CoA ACP transacylase | Acyl carrier protein + Acetyl-CoA <-> Acetyl-ACP + Coenzyme A | cytosol | 2.3.1.86 | WP_016521051.1 or WP_016521092.1 | -
KAS15: Beta-ketoacyl-ACP synthase (2) | Acetyl-CoA + H+ + Malonyl-[acyl-carrier protein] -> Acetoacetyl-ACP + CO2 + Coenzyme A | cytosol | 2.3.1.180 | WP_016521051.1 or WP_016521092.1 | -
KAS16: 3-hydroxy-myristoyl-ACP synthesis | Dodecanoyl-ACP (n-C12:0ACP) + 2 H+ + Malonyl-[acyl-carrier protein] + Nicotinamide adenine dinucleotide phosphate - reduced -> (R)-3-Hydroxytetradecanoyl-[acyl-carrier protein] + Acyl carrier protein + CO2 + Nicotinamide adenine dinucleotide phosphate | cytosol | - | WP_016521051.1 and WP_016521052.1 | -
MACPD: Malonyl-ACP decarboxylase | H+ + Malonyl-[acyl-carrier protein] -> Acetyl-ACP + CO2 | cytosol | 4.1.1.87 | WP_016521051.1 or WP_016521092.1 | -
CDAPPA_EC: CDP-Diacylglycerol pyrophostatase (Ecoli) | H2O + 0.02 CDPdiacylglycerol (E coli) -> CMP + 2 H+ + 0.02 Phosphatidate (E.coli) | cytosol | - | - | -
DASYN_EC: CDP-Diacylglycerol synthetase (Ecoli) | CTP + H+ + 0.02 Phosphatidate (E.coli) <-> Diphosphate + 0.02 CDPdiacylglycerol (E coli) | cytosol | - | WP_051121722.1 | -
ECOAH1: 3-hydroxyacyl-CoA dehydratase (3-hydroxybutanoyl-CoA) | (S)-3-Hydroxybutanoyl-CoA <-> Crotonoyl-CoA + H2O | cytosol | 4.2.1.55 | WP_016520199.1 | -
ECOAH2: 3-hydroxyacyl-CoA dehydratase (3-hydroxyhexanoyl-CoA) | (S)-3-Hydroxyhexanoyl-CoA <-> H2O + Trans-Hex-2-enoyl-CoA | cytosol | 4.2.1.74 | WP_016520199.1 | -
ECOAH4: 3-hydroxyacyl-CoA dehydratase (3-hydroxydecanoyl-CoA) | (S)-3-Hydroxydecanoyl-CoA <-> Trans-Dec-2-enoyl-CoA + H2O | cytosol | 4.2.1.74 | WP_016520199.1 | -
HACD1: 3-hydroxyacyl-CoA dehydrogenase (acetoacetyl-CoA) | Acetoacetyl-CoA + H+ + Nicotinamide adenine dinucleotide - reduced <-> (S)-3-Hydroxybutanoyl-CoA + Nicotinamide adenine dinucleotide | cytosol | 1.1.1.35 | WP_016520199.1 | -
HACD1i: 3-hydroxyacyl-CoA dehydrogenase (acetoacetyl-CoA) | (S)-3-Hydroxybutanoyl-CoA + Nicotinamide adenine dinucleotide -> Acetoacetyl-CoA + H+ + Nicotinamide adenine dinucleotide - reduced | cytosol | 1.1.1.35 | WP_016520199.1 or WP_016521853.1 | -
HACD2: 3-hydroxyacyl-CoA dehydrogenase (3-oxohexanoyl-CoA) | 3-Oxohexanoyl-CoA + H+ + Nicotinamide adenine dinucleotide - reduced <-> (S)-3-Hydroxyhexanoyl-CoA + Nicotinamide adenine dinucleotide | cytosol | 1.1.1.35 | WP_016520199.1 | -
HACD2i: 3-hydroxyacyl-CoA dehydrogenase (3-oxohexanoyl-CoA) | (S)-3-Hydroxyhexanoyl-CoA + Nicotinamide adenine dinucleotide -> 3-Oxohexanoyl-CoA + H+ + Nicotinamide adenine dinucleotide - reduced | cytosol | 1.1.1.35 | WP_016520199.1 or WP_016521853.1 | -
HACD3: 3-hydroxyacyl-CoA dehydrogenase (3-oxooctanoyl-CoA) | 3-Oxooctanoyl-CoA + H+ + Nicotinamide adenine dinucleotide - reduced <-> (S)-3-Hydroxyoctanoyl-CoA + Nicotinamide adenine dinucleotide | cytosol | 1.1.1.35 | WP_016520199.1 | -
HACD3i: 3-hydroxyacyl-CoA dehydrogenase (3-oxooctanoyl-CoA) | (S)-3-Hydroxyoctanoyl-CoA + Nicotinamide adenine dinucleotide -> 3-Oxooctanoyl-CoA + H+ + Nicotinamide adenine dinucleotide - reduced | cytosol | 1.1.1.35 | WP_016520199.1 or WP_016521853.1 | -
HACD4: 3-hydroxyacyl-CoA dehydrogenase (3-oxodecanoyl-CoA) | 3-Oxodecanoyl-CoA + H+ + Nicotinamide adenine dinucleotide - reduced <-> (S)-3-Hydroxydecanoyl-CoA + Nicotinamide adenine dinucleotide | cytosol | 1.1.1.35 | WP_016520199.1 | -
HACD4i: 3-hydroxyacyl-CoA dehydrogenase (3-oxodecanoyl-CoA) | (S)-3-Hydroxydecanoyl-CoA + Nicotinamide adenine dinucleotide -> 3-Oxodecanoyl-CoA + H+ + Nicotinamide adenine dinucleotide - reduced | cytosol | 1.1.1.35 | WP_016520199.1 or WP_016521853.1 | -
HACD5: 3-hydroxyacyl-CoA dehydrogenase (3-oxododecanoyl-CoA) | 3-Oxododecanoyl-CoA + H+ + Nicotinamide adenine dinucleotide - reduced <-> (S)-3-Hydroxydodecanoyl-CoA + Nicotinamide adenine dinucleotide | cytosol | 1.1.1.35 | WP_016520199.1 | -
HACD5i: 3-hydroxyacyl-CoA dehydrogenase (3-oxododecanoyl-CoA) | (S)-3-Hydroxydodecanoyl-CoA + Nicotinamide adenine dinucleotide -> 3-Oxododecanoyl-CoA + H+ + Nicotinamide adenine dinucleotide - reduced | cytosol | 1.1.1.35 | WP_016520199.1 or WP_016521853.1 | -
HACD6: 3-hydroxyacyl-CoA dehydrogenase (3-oxotetradecanoyl-CoA) | 3-Oxotetradecanoyl-CoA + H+ + Nicotinamide adenine dinucleotide - reduced <-> (S)-3-Hydroxytetradecanoyl-CoA + Nicotinamide adenine dinucleotide | cytosol | 1.1.1.35 | WP_016520199.1 | -
HACD6i: 3-hydroxyacyl-CoA dehydrogenase (3-oxotetradecanoyl-CoA) | (S)-3-Hydroxytetradecanoyl-CoA + Nicotinamide adenine dinucleotide -> 3-Oxotetradecanoyl-CoA + H+ + Nicotinamide adenine dinucleotide - reduced | cytosol | 1.1.1.35 | WP_016520199.1 or WP_016521853.1 | -
HACD8: 3-hydroxyacyl-CoA dehydrogenase (3-oxooctadecanoyl-CoA), peroxisomal | 3-Oxooctadecanoyl-CoA + H+ + Nicotinamide adenine dinucleotide - reduced <-> (S)-3-Hydroxyoctadecanoyl-CoA + Nicotinamide adenine dinucleotide | cytosol | 1.1.1.35 | WP_016520199.1 | -
HACD8i: 3-hydroxyacyl-CoA dehydrogenase (3-oxooctadecanoyl-CoA) | (S)-3-Hydroxyoctadecanoyl-CoA + Nicotinamide adenine dinucleotide -> 3-Oxooctadecanoyl-CoA + H+ + Nicotinamide adenine dinucleotide - reduced | cytosol | 1.1.1.35 | WP_016520199.1 or WP_016521853.1 | -

Genes: WP_016521051.1, WP_016521092.1, WP_016520199.1, WP_016521853.1, WP_051121722.1, WP_016521050.1, WP_016521089.1, WP_016521052.1, WP_016521053.1, WP_016520105.1